One subsystem of 378_genome (pavan-kumar-s/community_modelling), a genome-scale metabolic model of an organism or community that the file does not name: 7 reactions and 4 genes.

1. Butyryl-CoA dehydrogenase (Etf complex), EC 1.3.1.109
   2 NADH + Crotonyl-CoA + 2 Oxidizedferredoxin → 2 NAD + Butyryl-CoA + 2 Reducedferredoxin  (cytosol)
   Genes: NODE_1_1596134_1597135

2. Butanoyl-CoA:acetate CoA-transferase, EC 2.8.3.1, 2.8.3.8
   Acetate + Butyryl-CoA ⇌ Acetyl-CoA + Butyrate  (cytosol)
   Genes: NODE_1_289752_290591 or NODE_3_857633_858475
   KEGG R01179; MetaNetX MNXR106854

3. Acetoacetyl-CoA:acetate CoA-transferase, EC 2.8.3.1, 2.8.3.8
   Acetate + Acetoacetyl-CoA ⇌ Acetyl-CoA + Acetoacetate  (cytosol)
   Genes: NODE_1_289752_290591 or NODE_3_857633_858475
   KEGG R01359; MetaNetX MNXR95193

4. 3-hydroxy-5-oxohexanoyl-CoA:acetate CoA-transferase, EC 2.8.3.1, 2.8.3.8
   H+ + Acetyl-CoA + 3-Hydroxy-5-oxohexanoate ⇌ Acetate + 3-Hydroxy-5-oxohexanoyl-CoA  (cytosol)
   Genes: NODE_1_289752_290591 or NODE_3_857633_858475
   KEGG R07832; MetaNetX MNXR111417

5. Acyl-CoA:acetate CoA-transferase, EC 2.8.3.1, 2.8.3.8
   Acetate + Acyl-CoA → H+ + Acetyl-CoA + Alkanate  (cytosol)
   Genes: NODE_1_289752_290591 or NODE_3_857633_858475
   KEGG R00393; MetaNetX MNXR106511

6. Acetyl-CoA:hexanoate-CoA transferase, EC 2.8.3.1, 2.8.3.8
   Acetyl-CoA + Hexanoate ⇌ Acetate + Hexanoyl-CoA  (cytosol)
   Genes: NODE_1_289752_290591 or NODE_3_857633_858475

7. RXN-8807, EC 2.8.3.18
   Acetyl-CoA + Succinate ⇌ Acetate + Succinyl-CoA  (cytosol)
   Genes: NODE_1_2496319_2497773

Genes: NODE_1_289752_290591, NODE_3_857633_858475, NODE_1_2496319_2497773, NODE_1_1596134_1597135

Subsystem: succinate fermentation to butanoate